# Cardiolipin Biosynthesis CL(11:0/a-15:0/i-17:0/25:0) (SMP0613010)

Organism: Rattus norvegicus
Category: Metabolite Pathway / Metabolic
Propagated by homology from SMP0186333

## Summary
Cardiolipin (CL) is an important component of the inner mitochondrial membrane where it constitutes about 20% of the total lipid composition. It is essential for the optimal function of numerous enzymes that are involved in mitochondrial energy metabolism (Wikipedia). Cardiolipin biosynthesis occurs mainly in the mitochondria, but there also exists an alternative synthesis route for CDP-diacylglycerol that takes place in the endoplasmic reticulum. This second route may supplement this pathway. All membrane-localized enzymes are coloured dark green in the image. First, dihydroxyacetone phosphate (or glycerone phosphate) from glycolysis is used by the cytosolic enzyme glycerol-3-phosphate dehydrogenase [NAD(+)] to synthesize sn-glycerol 3-phosphate. Second, the mitochondrial outer membrane enzyme glycerol-3-phosphate acyltransferase esterifies an acyl-group to the sn-1 position of sn-glycerol 3-phosphate to form 1-acyl-sn-glycerol 3-phosphate (lysophosphatidic acid or LPA). Third, the enzyme 1-acyl-sn-glycerol-3-phosphate acyltransferase converts LPA into phosphatidic acid (PA or 1,2-diacyl-sn-glycerol 3-phosphate) by esterifying an acyl-group to the sn-2 position of the glycerol backbone. PA is then transferred to the inner mitochondrial membrane to continue cardiolipin synthesis. Fourth, magnesium-dependent phosphatidate cytidylyltransferase catalyzes the conversion of PA into CDP-diacylglycerol. Fifth, CDP-diacylglycerol--glycerol-3-phosphate 3-phosphatidyltransferase synthesizes phosphatidylglycerophosphate (PGP). Sixth, phosphatidylglycerophosphatase and protein-tyrosine phosphatase dephosphorylates PGP to form phosphatidylglycerol (PG). Last, cardiolipin synthase catalyzes the synthesis of cardiolipin by transferring a phosphatidyl group from a second CDP-diacylglycerol to PG. It requires a divalent metal cation cofactor.

## References
PMID 15057822, PMID 22673903, PMID 15489334, PMID 15632090